Ascorbate and aldarate metabolism in Azorhizobium caulinodans (strain ATCC 43989 / DSM 5975 / ORS 571)
Subsystem of Path2Models BMID000000140621, a genome-scale metabolic model of Azorhizobium caulinodans (strain ATCC 43989 / DSM 5975 / ORS 571). It holds 9 reactions and 17 genes.
The model assigns no subsystems; reactions are grouped by the KEGG pathway of their KEGG reaction, so a group may be only a fragment of its pathway. Arrows are two-way because the pipeline did not curate directions.

1. L-Gulono-1,4-lactone lactonohydrolase (MNXR5652_i), EC 3.1.1.17, 3.1.1.25
   H2O + L-gulono-1,4-lactone <=> H(+) + L-gulonate  (intracellular)
   Genes: AZC_1557 or MetaCyc_GJF3_593_MONOMER or MetaCyc_GJF3_1575_MONOMER

2. R03277 (MNXR6097_i), EC 4.1.2.20
   pyruvate + 2-hydroxy-3-oxopropanoate <=> 2-dehydro-3-deoxy-D-glucarate(2-)  (intracellular)
   Genes: MetaCyc_GJF3_558_MONOMER

3. 5-Dehydro-4-deoxy-D-glucarate tartronate-semialdehyde-lyase (MNXR2674_i), EC 4.1.2.20
   pyruvate + 2-hydroxy-3-oxopropanoate <=> 5-dehydro-4-deoxy-D-glucarate(2-)  (intracellular)
   Genes: MetaCyc_GJF3_558_MONOMER

4. galactarate hydro-lyase (5-dehydro-4-deoxy-D-glucarate-forming) (MNXR2498_i), EC 4.2.1.42
   H2O + 5-dehydro-4-deoxy-D-glucarate(2-) <=> D-galactarate  (intracellular)
   Genes: AZC_2636 or MetaCyc_GJF3_2667_MONOMER

5. 5-Dehydro-4-deoxy-D-glucarate hydro-lyase (decarboxylating) (MNXR7639_i), EC 4.2.1.41
   H(+) + 5-dehydro-4-deoxy-D-glucarate(2-) <=> CO(2) + H2O + 2,5-dioxopentanoate  (intracellular)
   Genes: AZC_2638 or MetaCyc_GJF3_2669_MONOMER

6. 2,5-dioxopentanoate:NADP+ 5-oxidoreductase (MNXR5727_i), EC 1.2.1.-, 1.2.1.26, 1.2.1.3
   H2O + NADP(+) + 2,5-dioxopentanoate <=> 2 H(+) + 2-oxoglutarate + NADPH  (intracellular)
   Genes: AZC_1789 or AZC_1917 or AZC_2036 or AZC_2637 or AZC_4177 or MetaCyc_GJF3_2668_MONOMER

7. UDP-glucose:NAD+ 6-oxidoreductase (MNXR24865_i), EC 1.1.1.22
   H2O + UDP-D-glucose(2-) + 2 NAD(+) <=> 3 H(+) + 2 NADH(2-) + UDP-alpha-D-glucuronate(3-)  (intracellular)
   Genes: AZC_2260 or MetaCyc_GJF3_2288_MONOMER

8. L-galactose:NAD+ 1-oxidoreductase (MNXR26808_i), EC 1.1.1.122, 1.1.1.316
   H(+) + NADH(2-) + L-galactono-1,4-lactone <=> L-galactopyranose + NAD(+)  (intracellular)
   Genes: AZC_2780

9. D-Glucuronolactone:NAD+ oxidoreductase (MNXR31570_i), EC 1.2.1.3
   3 H(+) + NADH(2-) + D-glucarate <=> D-glucurono-6,3-lactone + 2 H2O + NAD(+)  (intracellular)
   Genes: AZC_1789 or AZC_1917 or AZC_2036 or AZC_2637 or AZC_4177